Valine, leucine and isoleucine degradation in Corynebacterium pseudotuberculosis 3/99-5
Subsystem of Path2Models BMID000000140262, a genome-scale metabolic model of Corynebacterium pseudotuberculosis 3/99-5. It holds 18 reactions and 15 genes.
The model assigns no subsystems; reactions are grouped by the KEGG pathway of their KEGG reaction, so a group may be only a fragment of its pathway. Arrows are two-way because the pipeline did not curate directions.

- H2O + 3-methylbut-2-enoyl-CoA <=> 3-hydroxyisovaleryl-CoA in the intracellular. 3-Hydroxyisopentyl-CoA hydro-lyase (EC 4.2.1.17), encoded by Cp3995_0621.
- H2O + 2-methylbut-2-enoyl-CoA <=> (2S,3S)-3-hydroxy-2-methylbutanoyl-CoA(4-) in the intracellular. (2S,3S)-3-Hydroxy-2-methylbutanoyl-CoA hydro-liase (EC 4.2.1.17), encoded by Cp3995_0621.
- succinyl-CoA(5-) <=> (R)-methylmalonyl-CoA(5-) in the intracellular. (R)-Methylmalonyl-CoA CoA-carbonylmutase (EC 5.4.99.2), encoded by Cp3995_1090 or Cp3995_1091.
- (R)-methylmalonyl-CoA(5-) <=> (S)-methylmalonyl-CoA(5-) in the intracellular. Methylmalonyl-CoA epimerase (EC 5.1.99.1), encoded by Cp3995_0867.
- H(+) + (S)-methylmalonyl-CoA(5-) + ADP + phosphate <=> ATP + bicarbonate + propionyl-CoA(4-) in the intracellular. Propanoyl-CoA:carbon-dioxide ligase (ADP-forming) (EC 6.4.1.3), encoded by Cp3995_0494 or Cp3995_0495.
- H2O + methacrylyl-CoA <=> (S)-3-hydroxyisobutyryl-CoA in the intracellular. (S)-3-Hydroxyisobutyryl-CoA hydro-lyase (EC 4.2.1.17), encoded by Cp3995_0621.
- H2O + L-isoleucine zwitterion + dioxygen <=> NH4(+) + hydrogen peroxide + (S)-3-methyl-2-oxovalerate in the intracellular. L-Isoleucine:oxygen oxidoreductase (deaminating) (EC 1.4.3.2), encoded by Cp3995_1472.
- 2-oxoglutarate + L-isoleucine zwitterion <=> (S)-3-methyl-2-oxovalerate + L-glutamate in the intracellular. L-Isoleucine:2-oxoglutarate aminotransferase (EC 2.6.1.42, 2.6.1.67), encoded by Cp3995_1472 or MetaCyc_GJTM_1510_MONOMER.
- 2 H(+) + (S)-3-methyl-2-oxovalerate + Thiamine diphosphate <=> CO(2) + 2-Methyl-1-hydroxybutyl-TPP in the intracellular. R07603 (EC 1.2.4.4), encoded by Cp3995_0242 or Cp3995_0480.
- H(+) + [Dihydrolipoyllysine-residue (2-methylpropanoyl)transferase] S-(2-methylbutanoyl)dihydrolipoyllysine + Thiamine diphosphate <=> 2-Methyl-1-hydroxybutyl-TPP + Enzyme N6-(lipoyl)lysine in the intracellular. R07604 (EC 1.2.4.4), encoded by Cp3995_0242 or Cp3995_0480.
- H(+) + NADH(2-) + Enzyme N6-(lipoyl)lysine <=> dihydrolipoylprotein + NAD(+) in the intracellular. enzyme N6-(dihydrolipoyl)lysine:NAD+ oxidoreductase (EC 1.8.1.4), encoded by Cp3995_0242 or Cp3995_0480 or Cp3995_1475 or Cp3995_1539.
- dihydrolipoylprotein + 2-methylbutanoyl-CoA <=> CoA + [Dihydrolipoyllysine-residue (2-methylpropanoyl)transferase] S-(2-methylbutanoyl)dihydrolipoyllysine in the intracellular. (S)-2-methylbutanoyl-CoA:enzyme N6-(dihydrolipoyl)lysine S-(2-methylbutanoyl)transferase (EC 2.3.1.168), encoded by Cp3995_0242 or Cp3995_0480.
- H(+) + NADH(2-) + NH4(+) + 4-methyl-2-oxopentanoate <=> L-leucine zwitterion + H2O + NAD(+) in the intracellular. L-leucine:NAD+ oxidoreductase (deaminating) (EC 1.4.1.9), encoded by Cp3995_1472.
- 4-methyl-2-oxopentanoate + L-glutamate <=> L-leucine zwitterion + 2-oxoglutarate in the intracellular. L-Leucine:2-oxoglutarate aminotransferase (EC 2.6.1.42, 2.6.1.6, 2.6.1.67), encoded by Cp3995_1472 or MetaCyc_GJTM_1510_MONOMER.
- 3-methyl-2-oxobutanoate + L-glutamate <=> L-valine zwitterion + 2-oxoglutarate in the intracellular. L-Valine:2-oxoglutarate aminotransferase (EC 2.6.1.42, 2.6.1.6), encoded by Cp3995_1472 or Cp3995_1978 or MetaCyc_GJTM_1510_MONOMER.
- 2-oxoglutarate + (S)-3-aminoisobutyric acid zwitterion <=> L-glutamate + (S)-methylmalonate semialdehyde in the intracellular. L-3-amino-isobutanoate:2-oxoglutarate aminotransferase (EC 2.6.1.22), no gene assigned.
- 3-hydroxy-2-isobutyrate + NAD(+) <=> H(+) + NADH(2-) + (S)-methylmalonate semialdehyde in the intracellular. 3-Hydroxy-2-methylpropanoate:NAD+ oxidoreductase (EC 1.1.1.31, 1.1.1.35), encoded by MetaCyc_GJTM_160_MONOMER or MetaCyc_GJTM_294_MONOMER.
- H(+) + NADH(2-) + NH4(+) + 3-methyl-2-oxobutanoate <=> L-valine zwitterion + H2O + NAD(+) in the intracellular. L-Valine:NAD+ oxidoreductase(deaminating) (EC 1.4.1.23, 1.4.1.9), encoded by Cp3995_1472 or Cp3995_1978.